Transport in an organism or community that the file does not name
Subsystem of NT5037 (franciscozorrilla/melanie_screen_GEMs), a genome-scale metabolic model of an organism or community that the file does not name. It holds 121 reactions and 230 genes.
The model file names no subsystems; reactions are grouped by the subsystem or pathway that their identifiers have in BiGG, VMH, KEGG or MetaCyc, so a group may be only a fragment of its pathway.

1. 2  hydroxymethyl phenol transport inout via proton symport
   H+ [extracellular space] + 2 Hydroxymethyl phenol [extracellular space] <=> H+ [cytosol] + 2 Hydroxymethyl phenol [cytosol]

2. 2 Phosphoglycolate transport inout via proton symport
   H+ [extracellular space] + 2-Phosphoglycolate [extracellular space] <=> 2-Phosphoglycolate [cytosol] + H+ [cytosol]

3. N-Acetyl-D-glucosamine transport via PEP:Pyr PTS
   Phosphoenolpyruvate [cytosol] + N-Acetyl-D-glucosamine [extracellular space] => N-Acetyl-D-glucosamine 6-phosphate [cytosol] + Pyruvate [cytosol]
   Genes: NC_014376_1_2149 or NC_014376_1_2150 or (NC_014376_1_1243 and NC_014376_1_2466)

4. L-alanine transport via ABC system
   ATP [cytosol] + H2O [cytosol] + L-Alanine [extracellular space] => ADP [cytosol] + L-Alanine [cytosol] + H+ [cytosol] + Phosphate [cytosol]
   Genes: (NC_014376_1_2071 and NC_014376_1_2073) or (NC_014376_1_2070 and NC_014376_1_2071 and NC_014376_1_2933 and NC_014376_1_2934 and NC_014376_1_2935)

5. L-arabinose transport via ABC system, EC 3.6.3.17
   ATP [cytosol] + H2O [cytosol] + L-Arabinose [extracellular space] => ADP [cytosol] + L-Arabinose [cytosol] + H+ [cytosol] + Phosphate [cytosol]
   Genes: NC_014376_1_1282 or (NC_014376_1_1282 and NC_014376_1_1283 and NC_014376_1_1908) or (NC_014376_1_80 and NC_014376_1_81 and NC_014376_1_82)

6. L-arabinose transport via proton symport
   L-Arabinose [extracellular space] + H+ [extracellular space] <=> L-Arabinose [cytosol] + H+ [cytosol]
   Genes: NC_014376_1_1158

7. Arbutin transport via PEPPyr PTS
   Phosphoenolpyruvate [cytosol] + Arbutin [extracellular space] => Arbutin 6-phosphate [cytosol] + Pyruvate [cytosol]
   Genes: NC_014376_1_1203 and NC_014376_1_1243 and NC_014376_1_2466

8. L-aspartate transport via ABC system, EC 3.6.3.21
   ATP [cytosol] + H2O [cytosol] + L-Aspartate [extracellular space] => ADP [cytosol] + L-Aspartate [cytosol] + H+ [cytosol] + Phosphate [cytosol]
   Genes: NC_014376_1_3903

9. Beta Alanine transport in via proton symport
   Beta-Alanine [extracellular space] + H+ [extracellular space] => Beta-Alanine [cytosol] + H+ [cytosol]
   Genes: NC_014376_1_1756

10. Calcium efflux  via ABC system, EC 3.6.3, 3.6.3.8
   ATP [cytosol] + Calcium [cytosol] + H2O [cytosol] => ADP [cytosol] + H+ [cytosol] + Phosphate [cytosol] + Calcium [extracellular space]
   Genes: NC_014376_1_4053

11. Cadmium transport out via ABC system, EC 3.6.3.46
   ATP [cytosol] + Cadmium [cytosol] + H2O [cytosol] => ADP [cytosol] + H+ [cytosol] + Phosphate [cytosol] + Cadmium [extracellular space]
   Genes: NC_014376_1_1263

12. Cellobiose transport via ATP transporter
   ATP [cytosol] + H2O [cytosol] + Cellobiose [extracellular space] => ADP [cytosol] + H+ [cytosol] + Phosphate [cytosol] + Cellobiose [cytosol]
   Genes: NC_014376_1_3018 or NC_014376_1_3021

13. Cellobiose transport via PEP:Pyr PTS
   Phosphoenolpyruvate [cytosol] + Cellobiose [extracellular space] => Pyruvate [periplasm] + 6pgg c [cytosol]
   Genes: NC_014376_1_3588 or NC_014376_1_472

14. Choline transport via ABC system
   ATP [cytosol] + H2O [cytosol] + Choline [extracellular space] => ADP [cytosol] + Choline [cytosol] + H+ [cytosol] + Phosphate [cytosol]
   Genes: NC_014376_1_1061 or NC_014376_1_3150 or (NC_014376_1_3149 and NC_014376_1_3616)

15. Choline sulfate transport in via ABC system
   ATP [cytosol] + H2O [cytosol] + Choline sulfate [extracellular space] => ADP [cytosol] + H+ [cytosol] + Phosphate [cytosol] + Choline sulfate [cytosol]
   Genes: NC_014376_1_3150

16. Cobalt transport via ABC system
   ATP [cytosol] + H2O [cytosol] + Co2+ [extracellular space] => ADP [cytosol] + Co2+ [cytosol] + H+ [cytosol] + Phosphate [cytosol]
   Genes: NC_014376_1_1750 or NC_014376_1_984 or (NC_014376_1_4075 and NC_014376_1_4076) or (NC_014376_1_3686 and NC_014376_1_3687 and NC_014376_1_3688) or (NC_014376_1_4073 and NC_014376_1_4075 and NC_014376_1_4076)

17. L-carnitine transport via ABC system
   ATP [cytosol] + H2O [cytosol] + L-Carnitine [extracellular space] => ADP [cytosol] + L-Carnitine [cytosol] + H+ [cytosol] + Phosphate [cytosol]
   Genes: NC_014376_1_3150 or (NC_014376_1_3149 and NC_014376_1_3616)

18. Chromate transport out via proton antiport
   H+ [extracellular space] + Chromate [cytosol] => H+ [cytosol] + Chromate [extracellular space]
   Genes: NC_014376_1_920

19. Cytosine transport in via proton symport
   Cytosine [extracellular space] + H+ [extracellular space] => Cytosine [cytosol] + H+ [cytosol]
   Genes: NC_014376_1_45

20. Crotonobetaine transport in via ABC system
   ATP [cytosol] + H2O [cytosol] + Crotonobetaine [extracellular space] => ADP [cytosol] + Crotonobetaine [cytosol] + H+ [cytosol] + Phosphate [cytosol]
   Genes: NC_014376_1_3150

21. Copper export via ATPase, EC 3.6.3.4
   ATP [cytosol] + Cu2+ [cytosol] + H2O [cytosol] => ADP [cytosol] + H+ [cytosol] + Phosphate [cytosol] + Cu2+ [extracellular space]
   Genes: NC_014376_1_2557

22. D-alanine transport via proton symport
   D-Alanine [extracellular space] + H+ [extracellular space] <=> D-Alanine [cytosol] + H+ [cytosol]
   Genes: NC_014376_1_251 or NC_014376_1_3929

23. Dextrin transport in via proton symport
   H+ [extracellular space] + Dextrin [extracellular space] => H+ [cytosol] + Dextrin [cytosol]

24. Dipeptide transport via ABC system  cgly
   ATP [cytosol] + H2O [cytosol] + Cys-Gly [extracellular space] => ADP [cytosol] + Cys-Gly [cytosol] + H+ [cytosol] + Phosphate [cytosol]
   Genes: NC_014376_1_1830 and NC_014376_1_1835 and NC_014376_1_2231 and NC_014376_1_2232

25. D-serine transport via proton symport
   H+ [extracellular space] + D-Serine [extracellular space] <=> H+ [cytosol] + D-Serine [cytosol]
   Genes: NC_014376_1_3929

26. Ethanolamine transport inout via proton symport
   Ethanolamine [extracellular space] + H+ [extracellular space] => Ethanolamine [cytosol] + H+ [cytosol]
   Genes: NC_014376_1_1493

27. Iron (II) transport via ABC system
   ATP [cytosol] + H2O [cytosol] + Fe2+ [extracellular space] => ADP [cytosol] + Fe2+ [cytosol] + H+ [cytosol] + Phosphate [cytosol]
   Genes: NC_014376_1_1778 or NC_014376_1_643 or NC_014376_1_803 or (NC_014376_1_3291 and NC_014376_1_803) or (NC_014376_1_964 and NC_014376_1_965)

28. Iron (III) transport via ABC system, EC 3.6.3.30
   ATP [cytosol] + H2O [cytosol] + Fe3+ [extracellular space] => ADP [cytosol] + Fe3+ [cytosol] + H+ [cytosol] + Phosphate [cytosol]
   Genes: NC_014376_1_1122 or NC_014376_1_1773 or NC_014376_1_2038 or NC_014376_1_2117 or (NC_014376_1_1122 and NC_014376_1_2115) or (NC_014376_1_1122 and NC_014376_1_2118) or (NC_014376_1_1773 and NC_014376_1_2115) or (NC_014376_1_1773 and NC_014376_1_2118) or (NC_014376_1_2115 and NC_014376_1_2117) or (NC_014376_1_2117 and NC_014376_1_2118) or (NC_014376_1_1122 and NC_014376_1_2115 and NC_014376_1_2118) or (NC_014376_1_1773 and NC_014376_1_2115 and NC_014376_1_2118) or (NC_014376_1_2115 and NC_014376_1_2117 and NC_014376_1_2118)

29. Folate transport via proton simport
   H+ [extracellular space] + Folate [extracellular space] <=> H+ [cytosol] + Folate [cytosol]

30. Formate transport in via proton symport
   Formate [extracellular space] + H+ [extracellular space] => Formate [cytosol] + H+ [cytosol]
   Genes: NC_014376_1_1136

31. D-fructose transport via PEP:Pyr PTS
   Phosphoenolpyruvate [cytosol] + D-Fructose [extracellular space] => D-Fructose 1-phosphate [cytosol] + Pyruvate [cytosol]
   Genes: NC_014376_1_1225 or NC_014376_1_1242 or NC_014376_1_2419 or (NC_014376_1_1242 and NC_014376_1_2150) or (NC_014376_1_1243 and NC_014376_1_2419 and NC_014376_1_2466) or (NC_014376_1_1243 and NC_014376_1_202 and NC_014376_1_203 and NC_014376_1_204 and NC_014376_1_205 and NC_014376_1_2466)

32. D-galactose transport via ABC system, EC 3.6.3.17
   ATP [cytosol] + H2O [cytosol] + D-Galactose [extracellular space] => ADP [cytosol] + D-Galactose [cytosol] + H+ [cytosol] + Phosphate [cytosol]
   Genes: NC_014376_1_2355 or NC_014376_1_60 or (NC_014376_1_2353 and NC_014376_1_2354 and NC_014376_1_2356)

33. Galactomannan transport via ABC system
   ATP [cytosol] + H2O [cytosol] + Galactomannan(n=4 repeat units mannose, alpha-1,4 man) [extracellular space] => ADP [cytosol] + H+ [cytosol] + Phosphate [cytosol] + Galactomannan(n=4 repeat units mannose, alpha-1,4 man) [cytosol]
   Genes: NC_014376_1_1832 and NC_014376_1_1833

34. Galactomannan transport via ABC system
   ATP [cytosol] + H2O [cytosol] + Galactomannan(n=6 repeat units mannose, alpha-1,4 man) [extracellular space] => ADP [cytosol] + H+ [cytosol] + Phosphate [cytosol] + Galactomannan(n=6 repeat units mannose, alpha-1,4 man) [cytosol]
   Genes: NC_014376_1_1832 and NC_014376_1_1833

35. Galactitol transport via PEP:Pyr PTS
   Phosphoenolpyruvate [cytosol] + Galactitol [extracellular space] => Galactitol 1-phosphate [cytosol] + Pyruvate [cytosol]
   Genes: NC_014376_1_2150 or (NC_014376_1_1965 and NC_014376_1_1966 and NC_014376_1_1967)

36. D-galacturonate transport via proton symport, reversible
   D-Galacturonate [extracellular space] + H+ [extracellular space] <=> D-Galacturonate [cytosol] + H+ [cytosol]
   Genes: NC_014376_1_1127 or NC_014376_1_2380

37. D-glucosamine transport via PEP:Pyr PTS
   Phosphoenolpyruvate [cytosol] + D-Glucosamine [extracellular space] => D-Glucosamine 6-phosphate [cytosol] + Pyruvate [cytosol]
   Genes: (NC_014376_1_1243 and NC_014376_1_1247 and NC_014376_1_2466) or (NC_014376_1_203 and NC_014376_1_204 and NC_014376_1_205 and NC_014376_1_2150)

38. Gamma butyrobetaine transport in via ABC system
   ATP [cytosol] + H2O [cytosol] + Gamma-butyrobetaine [extracellular space] => ADP [cytosol] + Gamma-butyrobetaine [cytosol] + H+ [cytosol] + Phosphate [cytosol]
   Genes: NC_014376_1_3150

39. D-glucose transport via ABC system, EC 3.6.3.17
   ATP [cytosol] + H2O [cytosol] + D-Glucose [extracellular space] => ADP [cytosol] + D-Glucose [cytosol] + H+ [cytosol] + Phosphate [cytosol]
   Genes: NC_014376_1_60 or (NC_014376_1_102 and NC_014376_1_51)

40. Glucomannan transport via ABC system
   ATP [cytosol] + H2O [cytosol] + Glucomannan (n=4 repeat units, glc beta-1,4 man) [extracellular space] => ADP [cytosol] + H+ [cytosol] + Phosphate [cytosol] + Glucomannan (n=4 repeat units, glc beta-1,4 man) [cytosol]
   Genes: NC_014376_1_1832 and NC_014376_1_1833

41. Glucomannan transport via ABC system
   ATP [cytosol] + H2O [cytosol] + Glucomannan (n=6 repeat units, glc beta-1,4 man) [extracellular space] => ADP [cytosol] + H+ [cytosol] + Phosphate [cytosol] + Glucomannan (n=6 repeat units, glc beta-1,4 man) [cytosol]
   Genes: NC_014376_1_1832 and NC_014376_1_1833

42. D gluconate transport via proton symport
   H+ [extracellular space] + D Gluconate [extracellular space] => H+ [cytosol] + D Gluconate [cytosol]
   Genes: NC_014376_1_3573

43. D-gluconate transport via proton symport, reversible
   D-Gluconate [extracellular space] + H+ [extracellular space] <=> D-Gluconate [cytosol] + H+ [cytosol]
   Genes: NC_014376_1_3573

44. D-glucose transport via PEP:Pyr PTS
   Phosphoenolpyruvate [cytosol] + D-Glucose [extracellular space] => D-Glucose 6-phosphate [cytosol] + Pyruvate [cytosol]
   Genes: NC_014376_1_1247 or NC_014376_1_2150 or (NC_014376_1_1247 and NC_014376_1_91) or (NC_014376_1_2150 and NC_014376_1_978) or (NC_014376_1_1243 and NC_014376_1_1247 and NC_014376_1_2466) or (NC_014376_1_203 and NC_014376_1_204 and NC_014376_1_205 and NC_014376_1_2150)

45. D-glucuronate transport via proton symport, reversible
   D-Glucuronate [extracellular space] + H+ [extracellular space] <=> D-Glucuronate [cytosol] + H+ [cytosol]
   Genes: NC_014376_1_1127 or NC_014376_1_2380

46. L-glutamine transport via ABC system, EC 3.6.3.21
   ATP [cytosol] + H2O [cytosol] + L-Glutamine [extracellular space] => ADP [cytosol] + L-Glutamine [cytosol] + H+ [cytosol] + Phosphate [cytosol]
   Genes: (NC_014376_1_2342 and NC_014376_1_481) or (NC_014376_1_479 and NC_014376_1_480 and NC_014376_1_481) or (NC_014376_1_2518 and NC_014376_1_2519 and NC_014376_1_2520 and NC_014376_1_2521) or (NC_014376_1_3052 and NC_014376_1_3900 and NC_014376_1_3901 and NC_014376_1_3902)

47. L-glutamate transport via ABC system, EC 3.6.3.21
   ATP [cytosol] + H2O [cytosol] + L-Glutamate [extracellular space] => ADP [cytosol] + L-Glutamate [cytosol] + H+ [cytosol] + Phosphate [cytosol]
   Genes: NC_014376_1_3903 or (NC_014376_1_3052 and NC_014376_1_3053)

48. L glutamate transport via proton symport  reversible
   L-Glutamate [extracellular space] + H+ [extracellular space] <=> L-Glutamate [cytosol] + H+ [cytosol]
   Genes: NC_014376_1_1782

49. Na+/glutamate symport
   L-Glutamate [extracellular space] + Sodium [extracellular space] => L-Glutamate [cytosol] + Sodium [cytosol]
   Genes: NC_014376_1_1782 or NC_014376_1_943

50. Glycerol 3 phosphate transport in via proton symport
   Glycerol 3-phosphate [extracellular space] + H+ [extracellular space] => Glycerol 3-phosphate [cytosol] + H+ [cytosol]
   Genes: NC_014376_1_2309

51. Glycine betaine transport via ABC system
   ATP [cytosol] + H2O [cytosol] + Glycine betaine [extracellular space] => ADP [cytosol] + Glycine betaine [cytosol] + H+ [cytosol] + Phosphate [cytosol]
   Genes: NC_014376_1_1061 or NC_014376_1_3150 or (NC_014376_1_3149 and NC_014376_1_3616)

52. Glycine betaine transport via proton symport, reversible
   Glycine betaine [extracellular space] + H+ [extracellular space] <=> Glycine betaine [cytosol] + H+ [cytosol]

53. Sn-Glycerol 3-phosphate transport via ABC system, EC 3.6.3.20
   ATP [cytosol] + H2O [cytosol] + Glycerol 3-phosphate [extracellular space] => ADP [cytosol] + Glycerol 3-phosphate [cytosol] + H+ [cytosol] + Phosphate [cytosol]
   Genes: (NC_014376_1_4179 and NC_014376_1_4181) or (NC_014376_1_102 and NC_014376_1_1907 and NC_014376_1_4180) or (NC_014376_1_102 and NC_014376_1_3169 and NC_014376_1_97) or (NC_014376_1_1219 and NC_014376_1_51 and NC_014376_1_795 and NC_014376_1_996)

54. Glycerol transport via uniport (facilitated diffusion)
   Glycerol [extracellular space] => Glycerol [cytosol]
   Genes: NC_014376_1_3049

55. Hexadecanoate transport via proton symport
   H+ [periplasm] + Hexadecanoate (n-C16:0) [periplasm] => H+ [cytosol] + Hexadecanoate (n-C16:0) [cytosol]
   Genes: NC_014376_1_371

56. L-histidine transport via ABC system, EC 3.6.3.21
   ATP [cytosol] + H2O [cytosol] + L-Histidine [extracellular space] => ADP [cytosol] + H+ [cytosol] + L-Histidine [cytosol] + Phosphate [cytosol]
   Genes: NC_014376_1_4077

57. L histidine reversible transport via proton symport
   H+ [extracellular space] + L-Histidine [extracellular space] <=> H+ [cytosol] + L-Histidine [cytosol]
   Genes: NC_014376_1_1756

58. Hydroquinone transport inout via proton symport
   H+ [extracellular space] + Hydroquinone [extracellular space] <=> H+ [cytosol] + Hydroquinone [cytosol]

59. L-isoleucine transport via ABC system
   ATP [cytosol] + H2O [cytosol] + L-Isoleucine [extracellular space] => ADP [cytosol] + H+ [cytosol] + L-Isoleucine [cytosol] + Phosphate [cytosol]
   Genes: (NC_014376_1_2071 and NC_014376_1_2073) or (NC_014376_1_2070 and NC_014376_1_2071 and NC_014376_1_2933 and NC_014376_1_2934 and NC_014376_1_2935)

60. L isoleucine reversible transport via proton symport
   H+ [extracellular space] + L-Isoleucine [extracellular space] <=> H+ [cytosol] + L-Isoleucine [cytosol]
   Genes: NC_014376_1_1064 or NC_014376_1_117 or (NC_014376_1_3036 and NC_014376_1_3037)

61. Inositol transport in via ABC transport
   ATP [cytosol] + H2O [cytosol] + Myo-Inositol [extracellular space] => ADP [cytosol] + H+ [cytosol] + Myo-Inositol [cytosol] + Phosphate [cytosol]
   Genes: NC_014376_1_2512 and NC_014376_1_927 and NC_014376_1_928 and NC_014376_1_929

62. Potassium ABC transporter, EC 3.6.3.12
   ATP [cytosol] + H2O [cytosol] + Potassium [extracellular space] => ADP [cytosol] + H+ [cytosol] + Potassium [cytosol] + Phosphate [cytosol]
   Genes: NC_014376_1_4061 or (NC_014376_1_4061 and NC_014376_1_4062) or (NC_014376_1_4062 and NC_014376_1_4063)

63. Potassium transport via uniport (facilitated diffusion)
   Potassium [extracellular space] => Potassium [cytosol]
   Genes: NC_014376_1_2909 and NC_014376_1_2910

64. Lactose transport via PEP:Pyr PTS
   Phosphoenolpyruvate [cytosol] + Lactose [extracellular space] => Pyruvate [cytosol] + Lactose-6-phosphate [cytosol]
   Genes: NC_014376_1_3590

65. Lactose transport via ABC system (import)
   ATP [cytosol] + H2O [cytosol] + Lactose [extracellular space] => ADP [cytosol] + H+ [cytosol] + Lactose [cytosol] + Phosphate [cytosol]
   Genes: (NC_014376_1_1185 and NC_014376_1_4179 and NC_014376_1_998) or (NC_014376_1_3563 and NC_014376_1_61 and NC_014376_1_62)

66. L-leucine transport via ABC system
   ATP [cytosol] + H2O [cytosol] + L-Leucine [extracellular space] => ADP [cytosol] + H+ [cytosol] + L-Leucine [cytosol] + Phosphate [cytosol]
   Genes: (NC_014376_1_2071 and NC_014376_1_2073) or (NC_014376_1_2070 and NC_014376_1_2071 and NC_014376_1_2933 and NC_014376_1_2934 and NC_014376_1_2935)

67. L leucine reversible transport via proton symport
   H+ [extracellular space] + L-Leucine [extracellular space] <=> H+ [cytosol] + L-Leucine [cytosol]
   Genes: NC_014376_1_1064 or NC_014376_1_117 or (NC_014376_1_3036 and NC_014376_1_3037)

68. Malate HNa lactate antiporter
   L-Lactate [cytosol] + Sodium [cytosol] + 2 H+ [extracellular space] + L-Malate [extracellular space] => 2 H+ [cytosol] + L-Malate [cytosol] + L-Lactate [extracellular space] + Sodium [extracellular space]
   Genes: NC_014376_1_1448

69. Maltose transport via ABC system, EC 3.6.3.19
   ATP [cytosol] + H2O [cytosol] + Maltose [extracellular space] => ADP [cytosol] + H+ [cytosol] + Maltose [cytosol] + Phosphate [cytosol]
   Genes: NC_014376_1_1185 or NC_014376_1_60 or (NC_014376_1_102 and NC_014376_1_51) or (NC_014376_1_1219 and NC_014376_1_406) or (NC_014376_1_2063 and NC_014376_1_339) or (NC_014376_1_1219 and NC_014376_1_2926 and NC_014376_1_406) or (NC_014376_1_4156 and NC_014376_1_4157 and NC_014376_1_4158) or (NC_014376_1_1219 and NC_014376_1_51 and NC_014376_1_795 and NC_014376_1_996)

70. MALTHPabc
   ATP [cytosol] + H2O [cytosol] + Maltoheptaose [extracellular space] => ADP [cytosol] + H+ [cytosol] + Maltoheptaose [cytosol] + Phosphate [cytosol]
   Genes: NC_014376_1_102 and NC_014376_1_51

71. Maltohexaose transport via ABC system
   ATP [cytosol] + H2O [cytosol] + Maltohexaose [extracellular space] => ADP [cytosol] + H+ [cytosol] + Maltohexaose [cytosol] + Phosphate [cytosol]
   Genes: NC_014376_1_2063 and NC_014376_1_339

72. Maltose transport via PEP:Pyr PTS
   Phosphoenolpyruvate [cytosol] + Maltose [extracellular space] => Maltose 6'-phosphate [cytosol] + Pyruvate [cytosol]
   Genes: (NC_014376_1_1243 and NC_014376_1_2466) or (NC_014376_1_2150 and NC_014376_1_978)

73. Maltotriose transport via ABC system, EC 3.6.3
   ATP [cytosol] + H2O [cytosol] + Maltotriose [extracellular space] => ADP [cytosol] + H+ [cytosol] + Maltotriose [cytosol] + Phosphate [cytosol]
   Genes: NC_014376_1_1185 or NC_014376_1_60 or (NC_014376_1_2063 and NC_014376_1_339)

74. Mannobiose transport via ABC transporter
   ATP [cytosol] + H2O [cytosol] + Mannobiose (beta-1,4) [extracellular space] => ADP [cytosol] + H+ [cytosol] + Phosphate [cytosol] + Mannobiose (beta-1,4) [cytosol]
   Genes: NC_014376_1_3018

75. D-mannose transport via PEP:Pyr PTS
   Phosphoenolpyruvate [cytosol] + D-Mannose [extracellular space] => D-Mannose 6-phosphate [cytosol] + Pyruvate [cytosol]
   Genes: NC_014376_1_1225 or (NC_014376_1_1226 and NC_014376_1_1243 and NC_014376_1_2466) or (NC_014376_1_203 and NC_014376_1_204 and NC_014376_1_205 and NC_014376_1_2150)

76. Mannotriose transport via ABC transporter
   ATP [cytosol] + H2O [cytosol] + Mannotriose (beta-1,4) [extracellular space] => ADP [cytosol] + H+ [cytosol] + Phosphate [cytosol] + Mannotriose (beta-1,4) [cytosol]
   Genes: NC_014376_1_3018

77. Mannotetraose transport via ABC transporter
   ATP [cytosol] + H2O [cytosol] + Mannotetraose [extracellular space] => ADP [cytosol] + H+ [cytosol] + Phosphate [cytosol] + Mannotetraose [cytosol]
   Genes: NC_014376_1_3018

78. Melibiose transport via ABC system (import)
   ATP [cytosol] + H2O [cytosol] + Melibiose [extracellular space] => ADP [cytosol] + H+ [cytosol] + Melibiose [cytosol] + Phosphate [cytosol]
   Genes: NC_014376_1_60

79. L-methionine transport via ABC system
   ATP [cytosol] + H2O [cytosol] + L-Methionine [extracellular space] => ADP [cytosol] + H+ [cytosol] + L-Methionine [cytosol] + Phosphate [cytosol]
   Genes: (NC_014376_1_4081 and NC_014376_1_481) or (NC_014376_1_2318 and NC_014376_1_2319 and NC_014376_1_2320)

80. L methionine S oxide transport via ABC system
   ATP [cytosol] + H2O [cytosol] + L Methionine S oxide [extracellular space] => ADP [cytosol] + H+ [cytosol] + Phosphate [cytosol] + L Methionine S oxide [cytosol]
   Genes: (NC_014376_1_4081 and NC_014376_1_481) or (NC_014376_1_2318 and NC_014376_1_2319 and NC_014376_1_2320)

81. L methionine R oxide transport via ABC system
   ATP [cytosol] + H2O [cytosol] + L methionine R oxide [extracellular space] => ADP [cytosol] + H+ [cytosol] + Phosphate [cytosol] + L methionine R oxide [cytosol]
   Genes: (NC_014376_1_4081 and NC_014376_1_481) or (NC_014376_1_2318 and NC_014376_1_2319 and NC_014376_1_2320)

82. Magnesium transport via ABC system, EC 3.6.3.2
   ATP [cytosol] + H2O [cytosol] + Magnesium [extracellular space] => ADP [cytosol] + H+ [cytosol] + Magnesium [cytosol] + Phosphate [cytosol]
   Genes: NC_014376_1_668

83. Magnesium transport in/out via permease (no H+)
   Magnesium [extracellular space] => Magnesium [cytosol]
   Genes: NC_014376_1_1300 or NC_014376_1_3898

84. Manganese transport via ABC system, EC 3.6.3.35
   ATP [cytosol] + H2O [cytosol] + Mn2+ [extracellular space] => ADP [cytosol] + H+ [cytosol] + Mn2+ [cytosol] + Phosphate [cytosol]
   Genes: NC_014376_1_145 or NC_014376_1_4119 or (NC_014376_1_145 and NC_014376_1_2695)

85. Mannitol transport via PEP:Pyr PTS
   Phosphoenolpyruvate [cytosol] + D-Mannitol [extracellular space] => D-Mannitol 1-phosphate [cytosol] + Pyruvate [cytosol]
   Genes: NC_014376_1_3924 or (NC_014376_1_2150 and NC_014376_1_3927) or (NC_014376_1_1243 and NC_014376_1_2466 and NC_014376_1_3927)

86. Molybdate transport via ABC system, EC 3.6.3.29
   ATP [cytosol] + H2O [cytosol] + Molybdate [extracellular space] => ADP [cytosol] + H+ [cytosol] + Molybdate [cytosol] + Phosphate [cytosol]
   Genes: NC_014376_1_2116 or NC_014376_1_2122 or NC_014376_1_3256 or NC_014376_1_3260 or (NC_014376_1_1353 and NC_014376_1_3259) or (NC_014376_1_2122 and NC_014376_1_3256) or (NC_014376_1_3256 and NC_014376_1_4150) or (NC_014376_1_2122 and NC_014376_1_3256 and NC_014376_1_4150) or (NC_014376_1_3257 and NC_014376_1_3258 and NC_014376_1_3259) or (NC_014376_1_3257 and NC_014376_1_3258 and NC_014376_1_3259 and NC_014376_1_3260)

87. Ammonia ireversible transport (periplasm)
   H+ [periplasm] + Ammonium [periplasm] => H+ [cytosol] + Ammonium [cytosol]
   Genes: NC_014376_1_518

88. Nickel transport via ABC system, EC 3.6.3.24
   ATP [cytosol] + H2O [cytosol] + Nickel [extracellular space] => ADP [cytosol] + H+ [cytosol] + Nickel [cytosol] + Phosphate [cytosol]
   Genes: NC_014376_1_2320 or (NC_014376_1_3908 and NC_014376_1_635)

89. O-antigen unit (O5) translocase
   H+ [periplasm] + Undecaprenyl diphosphate galactose-rhamnose-mannose-abequose-acetyl [cytosol] => H+ [cytosol] + Undecaprenyl diphosphate galactose-rhamnose-mannose-abequose-acetyl [periplasm]

90. O-antigen unit (O5) translocase
   Undecaprenyl diphosphate galactose-rhamnose-mannose-abequose-acetyl [periplasm] => Undecaprenyl diphosphate galactose-rhamnose-mannose-abequose-acetyl [extracellular space]

91. Phosphate transport via ABC system, EC 3.6.3.27
   ATP [cytosol] + H2O [cytosol] + Phosphate [extracellular space] => ADP [cytosol] + H+ [cytosol] + 2 Phosphate [cytosol]
   Genes: NC_014376_1_365 or (NC_014376_1_365 and NC_014376_1_366) or (NC_014376_1_366 and NC_014376_1_367) or (NC_014376_1_365 and NC_014376_1_366 and NC_014376_1_367 and NC_014376_1_368)

92. Phosphate transport in/out via three Na+ symporter
   3 Sodium [extracellular space] + Phosphate [extracellular space] => 3 Sodium [cytosol] + Phosphate [cytosol]
   Genes: NC_014376_1_2131

93. L-proline transport via ABC system
   ATP [cytosol] + H2O [cytosol] + L-Proline [extracellular space] => ADP [cytosol] + H+ [cytosol] + Phosphate [cytosol] + L-Proline [cytosol]
   Genes: NC_014376_1_2642 or NC_014376_1_4077 or (NC_014376_1_3149 and NC_014376_1_3616)

94. Putrescine transport via ABC system, EC 3.6.3.31
   ATP [cytosol] + H2O [cytosol] + Putrescine [extracellular space] => ADP [cytosol] + H+ [cytosol] + Phosphate [cytosol] + Putrescine [cytosol]
   Genes: NC_014376_1_4149 or (NC_014376_1_3849 and NC_014376_1_4210) or (NC_014376_1_1178 and NC_014376_1_3008 and NC_014376_1_3849) or (NC_014376_1_1177 and NC_014376_1_3005 and NC_014376_1_3848 and NC_014376_1_644) or (NC_014376_1_2512 and NC_014376_1_3008 and NC_014376_1_3849 and NC_014376_1_3850)

95. Riboflavin transport in via proton symport
   H+ [extracellular space] + Riboflavin [extracellular space] => H+ [cytosol] + Riboflavin [cytosol]
   Genes: NC_014376_1_1350

96. L-rhamnose transport (ATP-dependent)
   ATP [cytosol] + H2O [cytosol] + L-Rhamnose [extracellular space] => ADP [cytosol] + H+ [cytosol] + Phosphate [cytosol] + L-Rhamnose [cytosol]
   Genes: NC_014376_1_1833

97. Ferredoxin:NAD oxidoreductase ( 2 protons traslocation)
   3 H+ [cytosol] + NAD+ [cytosol] + Ferredoxin (reduced form 4:2) [cytosol] => NADH [cytosol] + 2 H+ [extracellular space] + Ferredoxin (oxidized form 4:2) [cytosol]
   Genes: NC_014376_1_1630 and NC_014376_1_1631 and NC_014376_1_1632 and NC_014376_1_1633 and NC_014376_1_1634 and NC_014376_1_1635

98. Salicin transport via PEP:Pyr PTS
   Phosphoenolpyruvate [cytosol] + Salicin [extracellular space] => Pyruvate [cytosol] + Salicin 6-phosphate [cytosol]
   Genes: NC_014376_1_1203 and NC_014376_1_1243 and NC_014376_1_2466

99. L-serine transport via ABC system (periplasm)
   ATP [cytosol] + H2O [cytosol] + L-Serine [periplasm] => ADP [cytosol] + H+ [cytosol] + Phosphate [cytosol] + L-Serine [cytosol]
   Genes: NC_014376_1_1570

100. Sulfate transport in via proton symport
   H+ [extracellular space] + Sulfate [extracellular space] => H+ [cytosol] + Sulfate [cytosol]
   Genes: NC_014376_1_1911 or NC_014376_1_2501

101. Spermidine transport via ABC system, EC 3.6.3.31
   ATP [cytosol] + H2O [cytosol] + Spermidine [extracellular space] => ADP [cytosol] + H+ [cytosol] + Phosphate [cytosol] + Spermidine [cytosol]
   Genes: NC_014376_1_4149 or (NC_014376_1_3849 and NC_014376_1_4210) or (NC_014376_1_3847 and NC_014376_1_3848 and NC_014376_1_3850) or (NC_014376_1_1177 and NC_014376_1_3005 and NC_014376_1_3848 and NC_014376_1_644) or (NC_014376_1_2512 and NC_014376_1_3008 and NC_014376_1_3849 and NC_014376_1_3850)

102. Sulfur diffusion
   Sulfur [extracellular space] <=> Sulfur [cytosol]
   Genes: none (spontaneous)

103. Sucrose transport via PEP:Pyr PTS
   Phosphoenolpyruvate [cytosol] + Sucrose [extracellular space] => Pyruvate [cytosol] + Sucrose 6-phosphate [cytosol]
   Genes: NC_014376_1_2150 or NC_014376_1_2547 or (NC_014376_1_1243 and NC_014376_1_2466) or (NC_014376_1_1243 and NC_014376_1_2466 and NC_014376_1_3728)

104. Sulfate transport via ABC system, EC 3.6.3.25
   ATP [cytosol] + H2O [cytosol] + Sulfate [extracellular space] => ADP [cytosol] + H+ [cytosol] + Phosphate [cytosol] + Sulfate [cytosol]
   Genes: NC_014376_1_1178 or NC_014376_1_3256 or (NC_014376_1_1176 and NC_014376_1_1178) or (NC_014376_1_2122 and NC_014376_1_3256) or (NC_014376_1_3256 and NC_014376_1_4150) or (NC_014376_1_2122 and NC_014376_1_3256 and NC_014376_1_4150)

105. Taurine transport via ABC system, EC 3.6.3.36
   ATP [cytosol] + H2O [cytosol] + Taurine [extracellular space] => ADP [cytosol] + H+ [cytosol] + Phosphate [cytosol] + Taurine [cytosol]
   Genes: (NC_014376_1_3118 and NC_014376_1_970) or (NC_014376_1_4203 and NC_014376_1_4204) or (NC_014376_1_3363 and NC_014376_1_3364 and NC_014376_1_3365)

106. L threonine reversible transport via proton symport
   H+ [extracellular space] + L-Threonine [extracellular space] <=> H+ [cytosol] + L-Threonine [cytosol]
   Genes: NC_014376_1_804

107. Trehalose  transport via ABC system
   ATP [cytosol] + H2O [cytosol] + Trehalose [extracellular space] => ADP [cytosol] + H+ [cytosol] + Phosphate [cytosol] + Trehalose [cytosol]
   Genes: NC_014376_1_1185 or (NC_014376_1_102 and NC_014376_1_51)

108. Trehalose transport via PEP:Pyr PTS, EC 2.7.1.69
   Phosphoenolpyruvate [cytosol] + Trehalose [extracellular space] => Pyruvate [cytosol] + Alpha,alpha'-Trehalose 6-phosphate [cytosol]
   Genes: (NC_014376_1_1243 and NC_014376_1_2466) or (NC_014376_1_2150 and NC_014376_1_3319)

109. Thiosulfate transport via ABC system, EC 3.6.3.25
   ATP [cytosol] + H2O [cytosol] + Thiosulfate [extracellular space] => ADP [cytosol] + H+ [cytosol] + Phosphate [cytosol] + Thiosulfate [cytosol]
   Genes: NC_014376_1_1178 or NC_014376_1_3256 or (NC_014376_1_1176 and NC_014376_1_1178) or (NC_014376_1_2122 and NC_014376_1_3256) or (NC_014376_1_3256 and NC_014376_1_4150) or (NC_014376_1_2122 and NC_014376_1_3256 and NC_014376_1_4150)

110. Tetradecanoate transport via proton symport
   H+ [periplasm] + Tetradecanoate (n-C14:0) [periplasm] => H+ [cytosol] + Tetradecanoate (n-C14:0) [cytosol]

111. Uracil transport in via proton symport
   H+ [extracellular space] + Uracil [extracellular space] => H+ [cytosol] + Uracil [cytosol]
   Genes: NC_014376_1_42

112. Urate permease
   H+ [extracellular space] + Urate [extracellular space] <=> H+ [cytosol] + Urate [cytosol]
   Genes: NC_014376_1_2635

113. L-valine transport via ABC system
   ATP [cytosol] + H2O [cytosol] + L-Valine [extracellular space] => ADP [cytosol] + H+ [cytosol] + Phosphate [cytosol] + L-Valine [cytosol]
   Genes: (NC_014376_1_2071 and NC_014376_1_2073) or (NC_014376_1_2070 and NC_014376_1_2071 and NC_014376_1_2933 and NC_014376_1_2934 and NC_014376_1_2935)

114. L valine reversible transport via proton symport
   H+ [extracellular space] + L-Valine [extracellular space] <=> H+ [cytosol] + L-Valine [cytosol]
   Genes: NC_014376_1_1064 or NC_014376_1_117 or (NC_014376_1_3036 and NC_014376_1_3037)

115. Xanthine transport in via proton symport
   H+ [extracellular space] + Xanthine [extracellular space] => H+ [cytosol] + Xanthine [cytosol]
   Genes: NC_014376_1_2267 or NC_014376_1_2635

116. D-xylose transport via ABC system
   ATP [cytosol] + H2O [cytosol] + D-Xylose [extracellular space] => ADP [cytosol] + H+ [cytosol] + Phosphate [cytosol] + D-Xylose [cytosol]
   Genes: NC_014376_1_3021 or (NC_014376_1_102 and NC_014376_1_51) or (NC_014376_1_1833 and NC_014376_1_637) or (NC_014376_1_1893 and NC_014376_1_1894 and NC_014376_1_2992) or (NC_014376_1_3759 and NC_014376_1_3760 and NC_014376_1_3766)

117. Zinc transport via ABC system, EC 3.6.3.5
   ATP [cytosol] + H2O [cytosol] + Zinc [extracellular space] => ADP [cytosol] + H+ [cytosol] + Phosphate [cytosol] + Zinc [cytosol]
   Genes: NC_014376_1_145 or NC_014376_1_1570 or (NC_014376_1_145 and NC_014376_1_2695) or (NC_014376_1_4118 and NC_014376_1_4119) or (NC_014376_1_4119 and NC_014376_1_4120)

118. Acetoin transport via ABC system
   ATP [cytosol] + H2O [cytosol] + R Acetoin [extracellular space] => ADP [cytosol] + H+ [cytosol] + Phosphate [cytosol] + R Acetoin [cytosol]
   Genes: NC_014376_1_1688 and NC_014376_1_2163 and NC_014376_1_2165

119. Acetoin efflux  via ABC system
   ATP [cytosol] + H2O [cytosol] + R Acetoin [cytosol] => ADP [cytosol] + H+ [cytosol] + Phosphate [cytosol] + R Acetoin [extracellular space]
   Genes: NC_014376_1_1688 and NC_014376_1_2163 and NC_014376_1_2165

120. D-ribose transport via ABC system, EC 3.6.3.17
   ATP [cytosol] + H2O [cytosol] + D-Ribose [extracellular space] => ADP [cytosol] + H+ [cytosol] + Phosphate [cytosol] + D-Ribose [cytosol]
   Genes: (NC_014376_1_102 and NC_014376_1_51) or (NC_014376_1_1892 and NC_014376_1_2991) or (NC_014376_1_1883 and NC_014376_1_1884 and NC_014376_1_2992) or (NC_014376_1_1883 and NC_014376_1_2992 and NC_014376_1_2993) or (NC_014376_1_1881 and NC_014376_1_1884 and NC_014376_1_1892 and NC_014376_1_2991) or (NC_014376_1_2259 and NC_014376_1_2262 and NC_014376_1_256 and NC_014376_1_257)

121. D ribose transport out via ABC system
   ATP [cytosol] + H2O [cytosol] + D-Ribose [cytosol] => ADP [cytosol] + H+ [cytosol] + Phosphate [cytosol] + D-Ribose [extracellular space]
   Genes: NC_014376_1_1881 and NC_014376_1_1884 and NC_014376_1_1892 and NC_014376_1_2991